Pathway: Lysine degradation - Amycolatopsis mediterranei U32
KEGG pathway amd00310
Organism: Amycolatopsis mediterranei U32 (Prokaryotes > Bacteria > Actinomycetota > Amycolatopsis)
Derived from the reference map by orthology, which does not show that the pathway is active here.
Class: Metabolism > Amino acid metabolism

Lysine degradation, bacteria, L-lysine => glutarate => succinate/acetyl-CoA (module M00957, complete in this genome):
(1) L-Lysine => 5-Aminopentanamide. L-Lysine + Oxygen <=> 5-Aminopentanamide + CO2 + H2O (R00449, EC 1.13.12.2). Catalysed by lysine 2-monooxygenase: AMED_6946.
(2) 5-Aminopentanamide => 5-Aminopentanoate. 5-Aminopentanamide + H2O <=> 5-Aminopentanoate + Ammonia (R02273, EC 3.5.1.30). Catalysed by 5-aminopentanamidase: AMED_6945.
(3) 5-Aminopentanoate <=> 5-Oxopentanoate. 5-Aminopentanoate + 2-Oxoglutarate <=> 5-Oxopentanoate + L-Glutamate (R02274, EC 2.6.1.48). Catalysed by 4-aminobutyrate aminotransferase / (S)-3-amino-2-methylpropionate transaminase / 5-aminovalerate transaminase: gabT (AMED_1196).
(4) 5-Oxopentanoate <=> Glutarate. 5-Oxopentanoate + NAD+ + H2O <=> Glutarate + NADH + H+ (R02401, EC 1.2.1.20). Catalysed by succinate-semialdehyde dehydrogenase / glutarate-semialdehyde dehydrogenase: gabD (AMED_2475), gabD (AMED_3840), gabD (AMED_4110), gabD (AMED_5916), gabD (AMED_7877).
(5) Glutarate + 2-Oxoglutarate => (S)-2-Hydroxyglutarate + Succinate. Reaction R12216. No gene is listed for this step.
(6) (S)-2-Hydroxyglutarate => 2-Oxoglutarate. (S)-2-Hydroxyglutarate + Quinone <=> 2-Oxoglutarate + Hydroquinone (R12217, EC 1.1.5.13). Catalysed by (S)-2-hydroxyglutarate dehydrogenase: AMED_0195.
(7) From the product of step 4: Glutarate => Glutaryl-CoA. Glutarate + Succinyl-CoA <=> Glutaryl-CoA + Succinate (R13035, EC 2.8.3.-). Catalysed by glutaryl-CoA transferase: AMED_7274.
(8) Glutaryl-CoA => Crotonoyl-CoA. Glutaryl-CoA + Electron-transferring flavoprotein <=> Crotonoyl-CoA + Reduced electron-transferring flavoprotein + CO2 (R02488, EC 1.3.8.6). Catalysed by glutaryl-CoA dehydrogenase: gcdH (AMED_2266), gcdH (AMED_6370), gcdH (AMED_6469).
(9) Crotonoyl-CoA => (S)-3-Hydroxybutanoyl-CoA. (S)-3-Hydroxybutanoyl-CoA <=> Crotonoyl-CoA + H2O (R03026, EC 4.2.1.17). Catalysed by enoyl-CoA hydratase: paaG (AMED_0542), paaG (AMED_1614); 3-hydroxyacyl-CoA dehydrogenase / enoyl-CoA hydratase / 3-hydroxybutyryl-CoA epimerase: fadB (AMED_7893).
(10) (S)-3-Hydroxybutanoyl-CoA <=> Acetoacetyl-CoA. (S)-3-Hydroxybutanoyl-CoA + NAD+ <=> Acetoacetyl-CoA + NADH + H+ (R01975, EC 1.1.1.35). Catalysed by 3-hydroxyacyl-CoA dehydrogenase / enoyl-CoA hydratase / 3-hydroxybutyryl-CoA epimerase: fadB.
(11) Acetoacetyl-CoA => Acetyl-CoA. 2 Acetyl-CoA <=> CoA + Acetoacetyl-CoA (R00238, EC 2.3.1.9). Catalysed by acetyl-CoA C-acetyltransferase: atoB (AMED_1578), atoB (AMED_2555), atoB (AMED_6955), atoB (AMED_7200), atoB (AMED_7894), atoB (AMED_8108), atoB (AMED_9234).

Further reactions:
  L-Lysine <=> D-Lysine (R00460, EC 5.1.1.10). Catalysed by amino-acid racemase: AMED_7709.
  Enzyme N6-(dihydrolipoyl)lysine => Enzyme N6-(lipoyl)lysine. Enzyme N6-(dihydrolipoyl)lysine + NAD+ <=> Enzyme N6-(lipoyl)lysine + NADH + H+ (R07618, EC 1.8.1.4). Catalysed by dihydrolipoyl dehydrogenase: pdhD (AMED_2169), pdhD (AMED_6934).
  L-Lysine <=> (3S)-3,6-Diaminohexanoate (R00461, EC 5.4.3.2). Catalysed by lysine 2,3-aminomutase: kamA (AMED_4735).
  4-Trimethylammoniobutanal => 4-Trimethylammoniobutanoate. 4-Trimethylammoniobutanal + NAD+ + H2O <=> 4-Trimethylammoniobutanoate + NADH + H+ (R03283, EC 1.2.1.3). Catalysed by aldehyde dehydrogenase (NAD+): AMED_0881, AMED_1401, AMED_3833, AMED_7134, AMED_7209.

Compounds on the reference map, across all species:
Acetyl-CoA; 2-Oxoglutarate; Glycine; Succinate; L-Lysine; Thiamin diphosphate; Butanoyl-CoA; Acetoacetate; 2-Oxoadipate; Acetoacetyl-CoA; L-Pipecolate; 5-Aminopentanoate; N6-(L-1,3-Dicarboxypropyl)-L-lysine; (S)-2,3,4,5-Tetrahydropyridine-2-carboxylate; Carnitine; Glutarate; Glutaryl-CoA; D-Lysine; Crotonoyl-CoA; L-2-Aminoadipate; 5-Aminopentanamide; (R)-2-Hydroxyglutarate; (3S)-3,6-Diaminohexanoate; (S)-3-Hydroxybutanoyl-CoA; 4-Trimethylammoniobutanal; 4-Trimethylammoniobutanoate; (3S,5S)-3,5-Diaminohexanoate; Procollagen 5-hydroxy-L-lysine; (3S)-3-Hydroxy-N6,N6,N6-trimethyl-L-lysine; Cadaverine; Protein lysine; N6-Acetyl-L-lysine; 5-Acetamidopentanoate; (S)-2-Hydroxyglutarate; 6-Amino-2-oxohexanoate; 5-Oxopentanoate; 5-Phosphooxy-L-lysine; (S)-5-Amino-3-oxohexanoic acid; N6,N6,N6-Trimethyl-L-lysine; D-Lysopine; L-2-Aminoadipate 6-semialdehyde; Delta1-Piperideine-2-carboxylate; 5-(D-Galactosyloxy)-L-lysine-procollagen; (2R,5S)-2,5-Diaminohexanoate; L-3-Aminobutyryl-CoA; Protein N6-methyl-L-lysine; Protein N6,N6-dimethyl-L-lysine; Protein N6,N6,N6-trimethyl-L-lysine; 6-Acetamido-2-oxohexanoate; 2-Amino-5-oxohexanoate; [Dihydrolipoyllysine-residue succinyltransferase] S-glutaryldihydrolipoyllysine; 5-Aminopentanal; Enzyme N6-(lipoyl)lysine; Enzyme N6-(dihydrolipoyl)lysine; L-Hydroxylysine; 4-Carboxy-1-hydroxybutyryl-ThPP

Modules complete in this genome:
  Lysine degradation, bacteria, L-lysine => glutarate => succinate/acetyl-CoA (M00957)

Related pathways:
  Citrate cycle (TCA cycle); Lysine biosynthesis; Penicillin and cephalosporin biosynthesis; Biotin metabolism
